Arginine and proline metabolism in Parahaemophilus parainfluenzae
Subsystem of 729.0 (lanl/friendlyNets), a genome-scale metabolic model of Parahaemophilus parainfluenzae. It holds 10 reactions and 9 genes.
The model file names no subsystems; reactions are grouped by the subsystem or pathway that their identifiers have in BiGG, VMH, KEGG or MetaCyc, so a group may be only a fragment of its pathway.

1. ATP:L-glutamate 5-phosphotransferase (rxn00179_c0), EC 2.7.2.11
   ATP + L-Glutamate => L-Glutamyl 5-phosphate + ADP  (cytosol)
   Genes: WP_128787737.1

2. L-glutamate-5-semialdehyde:NADP+ 5-oxidoreductase (phosphorylating) (rxn02373_c0), EC 1.2.1.41
   NADPH + H+ + L-Glutamyl 5-phosphate => L-Glutamate5-semialdehyde + NADP + Phosphate  (cytosol)
   Genes: WP_128787118.1

3. L-glutamate 5-semialdehyde dehydratase (spontaneous) (rxn02374_c0)
   L-Glutamate5-semialdehyde => H2O + H+ + 1-Pyrroline-5-carboxylate  (cytosol)

4. L-Proline:NADP+ 5-oxidoreductase (rxn00931_c0), EC 1.5.1.2
   NADP + L-Proline <=> 1-Pyrroline-5-carboxylate + NADPH + 2 H+  (cytosol)
   Genes: WP_128787984.1

5. L-Proline:NAD+ 5-oxidoreductase (rxn00929_c0), EC 1.5.1.2
   NAD + L-Proline <=> NADH + 2 H+ + 1-Pyrroline-5-carboxylate  (cytosol)
   Genes: WP_128787984.1

6. Acetyl-CoA:L-glutamate N-acetyltransferase (rxn00192_c0), EC 2.3.1.1
   Acetyl-CoA + L-Glutamate => N-Acetyl-L-glutamate + CoA + H+  (cytosol)
   Genes: WP_049357292.1

7. Creatinine iminohydrolase (rxn02090_c0), EC 3.5.4.1, 3.5.4.21
   Creatinine + H2O + H+ <=> NH3 + N-Methylhydantoin  (cytosol)
   Genes: WP_049374946.1

8. L-ornithine carboxy-lyase (putrescine-forming) (rxn00470_c0), EC 4.1.1.17
   Ornithine + H+ => Putrescine + CO2  (cytosol)
   Genes: WP_126469984.1

9. Urea-1-carboxylate amidohydrolase (rxn00002_c0), EC 3.5.1.54
   Allophanate + H2O + 3 H+ => 2 CO2 + 2 NH3  (cytosol)
   Genes: WP_128787464.1 and WP_128787463.1

10. Carbamoyl-phosphate:L-ornithine carbamoyltransferase (rxn01019_c0), EC 2.1.3.3
   Ornithine + Carbamoylphosphate => Phosphate + H+ + Citrulline  (cytosol)
   Genes: WP_128787901.1

Genes: WP_128787737.1, WP_049357292.1, WP_049374946.1, WP_126469984.1, WP_128787984.1, WP_128787118.1, WP_128787464.1, WP_128787463.1, WP_128787901.1